Cardiolipin Biosynthesis CL(18:4(6Z,9Z,12Z,15Z)/18:0/18:4(6Z,9Z,12Z,15Z)/16:0) (SMP0219519)

Organism: Homo sapiens
Category: Metabolite Pathway / Metabolic

Description
Cardiolipin (CL) is an important component of the inner mitochondrial membrane where it constitutes about 20% of the total lipid composition. It is essential for the optimal function of numerous enzymes that are involved in mitochondrial energy metabolism (Wikipedia). Cardiolipin biosynthesis occurs mainly in the mitochondria, but there also exists an alternative synthesis route for CDP-diacylglycerol that takes place in the endoplasmic reticulum. This second route may supplement this pathway. All membrane-localized enzymes are coloured dark green in the image. First, dihydroxyacetone phosphate (or glycerone phosphate) from glycolysis is used by the cytosolic enzyme glycerol-3-phosphate dehydrogenase [NAD(+)] to synthesize sn-glycerol 3-phosphate. Second, the mitochondrial outer membrane enzyme glycerol-3-phosphate acyltransferase esterifies an acyl-group to the sn-1 position of sn-glycerol 3-phosphate to form 1-acyl-sn-glycerol 3-phosphate (lysophosphatidic acid or LPA). Third, the enzyme 1-acyl-sn-glycerol-3-phosphate acyltransferase converts LPA into phosphatidic acid (PA or 1,2-diacyl-sn-glycerol 3-phosphate) by esterifying an acyl-group to the sn-2 position of the glycerol backbone. PA is then transferred to the inner mitochondrial membrane to continue cardiolipin synthesis. Fourth, magnesium-dependent phosphatidate cytidylyltransferase catalyzes the conversion of PA into CDP-diacylglycerol. Fifth, CDP-diacylglycerol--glycerol-3-phosphate 3-phosphatidyltransferase synthesizes phosphatidylglycerophosphate (PGP). Sixth, phosphatidylglycerophosphatase and protein-tyrosine phosphatase dephosphorylates PGP to form phosphatidylglycerol (PG). Last, cardiolipin synthase catalyzes the synthesis of cardiolipin by transferring a phosphatidyl group from a second CDP-diacylglycerol to PG. It requires a divalent metal cation cofactor.

Reactions among these elements
1. Dihydroxyacetone phosphate + NADH => Glycerol 3-phosphate + NAD; enzyme: Glycerol-3-phosphate dehydrogenase [NAD(+)], cytoplasmic (GPD1)
2. Stearidonoyl-CoA + Glycerol 3-phosphate => Coenzyme A + LysoPA(18:4(6Z,9Z,12Z,15Z)/0:0); enzyme: Glycerol-3-phosphate acyltransferase (GPAM)

Proteins
Glycerol-3-phosphate dehydrogenase [NAD(+)], cytoplasmic (GPD1, P21695); 1-Acyl-sn-glycerol-3-phosphate acyltransferase epsilon (AGPAT5, Q9NUQ2); Phosphatidate cytidylyltransferase 2 (CDS2, O95674); CDP-diacylglycerol--glycerol-3-phosphate 3-phosphatidyltransferase, mitochondrial (PGS1, Q32NB8); Phosphatidylglycerophosphatase and protein-tyrosine phosphatase 1 (PTPMT1, Q8WUK0); Cardiolipin synthase (CRLS1, Q9UJA2); Glycerol-3-phosphate acyltransferase

Genes in the diagram
GPAM

Metabolites
Coenzyme A; Cytidine monophosphate; Cytidine triphosphate; Dihydroxyacetone phosphate; Glycerol 3-phosphate; Hydrogen Ion; LysoPA(18:4(6Z,9Z,12Z,15Z)/0:0); NAD; NADH; PA(18:4(6Z,9Z,12Z,15Z)/18:0); PG(16:0/16:0); Phosphate; Pyrophosphate; Stearidonoyl-CoA; Stearoyl-CoA; Water

References
PMID 16678169, PMID 21173190, PMID 22409430, PMID 18238778, PMID 16460752, PMID 24549054, PMID 7772607, PMID 14702039, PMID 17974005